putrescine degradation III in an organism or community that the file does not name
Subsystem of filtered-Reactions.tbl (DriesClose/Validation-PaRMMoSaHN), a genome-scale metabolic model of an organism or community that the file does not name. It holds 23 reactions and 2 genes.

- H2O + NADP + 2,5-Dioxopentanoate <=> 2 H+ + 2-Oxoglutarate + NADPH in the cytosol. 2,5-dioxopentanoate:NADP+ 5-oxidoreductase (EC 1.2.1.3, 1.1.1.70), encoded by BCPNCO_18690 or BCPNCO_19415. KEGG R00264; MetaNetX MNXR106443.
- H2O + NAD + Acetaldehyde => 2 H+ + NADH + Acetate in the cytosol. Acetaldehyde:NAD+ oxidoreductase (EC 1.2.1.3, 1.1.1.70), encoded by BCPNCO_18690 or BCPNCO_19415. KEGG R00710; MetaNetX MNXR95749.
- 2 H+ + NADH + beta-Alanine <=> H2O + NAD + 3-Aminopropanal in the cytosol. 3-aminopropanal:NAD+ oxidoreductase (EC 1.2.1.3, 1.1.1.70), encoded by BCPNCO_18690 or BCPNCO_19415. KEGG R00904; MetaNetX MNXR95748.
- H2O + NAD + D-Glyceraldehyde => 2 H+ + NADH + Glycerate in the cytosol. D-Glyceraldehyde:NAD+ oxidoreductase (EC 1.2.1.3, 1.1.1.70), encoded by BCPNCO_18690 or BCPNCO_19415. KEGG R01752; MetaNetX MNXR100310.
- H2O + NADP + 4-Aminobutanal => 2 H+ + NADPH + GABA in the cytosol. 4-Aminobutyraldehyde:NAD+ oxidoreductase (EC 1.2.1.3, 1.1.1.70), encoded by BCPNCO_18690 or BCPNCO_19415. KEGG R01986; MetaNetX MNXR94991.
- H2O + NAD + 4-Aminobutanal => 2 H+ + NADH + GABA in the cytosol. 4-aminobutanal:NAD+ 1-oxidoreductase (EC 1.2.1.3, 1.1.1.70), encoded by BCPNCO_18690 or BCPNCO_19415. KEGG R02549; MetaNetX MNXR95191.
- H2O + NAD + Indoleacetaldehyde <=> 2 H+ + NADH + Indoleacetate in the cytosol. Indole-3-acetaldehyde:NAD+ oxidoreductase (EC 1.2.1.3, 1.1.1.70), encoded by BCPNCO_18690 or BCPNCO_19415. KEGG R02678; MetaNetX MNXR95744.
- H2O + NAD + 2-Propyn-1-al <=> 2 H+ + NADH + Propynoate in the cytosol. 2-Propyn-1-al:NAD+ oxidoreductase (EC 1.2.1.3, 1.1.1.70), encoded by BCPNCO_18690 or BCPNCO_19415. KEGG R02940; MetaNetX MNXR107839.
- 2 H2O + NAD + Glucurone => 3 H+ + NADH + D-Glucarate in the cytosol. D-Glucuronolactone:NAD+ oxidoreductase (EC 1.2.1.3, 1.1.1.70), encoded by BCPNCO_18690 or BCPNCO_19415. KEGG R02957; MetaNetX MNXR95753.
- H2O + NAD + 4-Trimethylammoniobutanal <=> 2 H+ + NADH + gamma-butyrobetaine in the cytosol. 4-Trimethylammoniobutanal:NAD+ 1-oxidoreductase (EC 1.2.1.3, 1.1.1.70), encoded by BCPNCO_18690 or BCPNCO_19415. KEGG R03283; MetaNetX MNXR108074.
- H2O + NAD + Protocatechuatealdehyde <=> 2 H+ + NADH + Homoprotocatechuate in the cytosol. 3,4-Dihydroxyphenylacetaldehyde:NAD+ oxidoreductase (EC 1.2.1.3, 1.1.1.70), encoded by BCPNCO_18690 or BCPNCO_19415. KEGG R03300; MetaNetX MNXR94831.
- H2O + NAD + 3-Oxo-2-methylpropanoate <=> 2 H+ + NADH + Methylmalonate in the cytosol. (S)-Methylmalonate semialdehyde:NAD+ oxidoreductase (EC 1.2.1.3, 1.1.1.70), encoded by BCPNCO_18690 or BCPNCO_19415.
- H2O + NAD + Imidazole acetaldehyde <=> 2 H+ + NADH + 4-Imidazoleacetate in the cytosol. Imidazole acetaldehyde:NAD+ oxidoreductase (EC 1.2.1.3, 1.1.1.70), encoded by BCPNCO_18690 or BCPNCO_19415. KEGG R04065; MetaNetX MNXR95745.
- H2O + NAD + 3alpha,7alpha-Dihydroxy-5beta-cholestan-26-al <=> 2 H+ + NADH + 3alpha,7alpha-Dihydroxy-5beta-cholestanate in the cytosol. 3alpha,7alpha-Dihydroxy-5beta-cholestan-26-al:NAD+ oxidoreductase (EC 1.2.1.3, 1.1.1.70), encoded by BCPNCO_18690 or BCPNCO_19415. KEGG R04506; MetaNetX MNXR108934.
- H2O + NAD + 3,4-Dihydroxymandelaldehyde <=> 2 H+ + NADH + Dihydroxymandelic acid in the cytosol. 3,4-Dihydroxymandelaldehyde:NAD+ oxidoreductase (EC 1.2.1.3, 1.1.1.70), encoded by BCPNCO_18690 or BCPNCO_19415. KEGG R04882; MetaNetX MNXR109188.
- H2O + NAD + 3-Methoxy-4-hydroxyphenylglycolaldehyde <=> 2 H+ + NADH + Vanillylmandelic acid in the cytosol. 3-Methoxy-4-hydroxyphenylglycolaldehyde:NAD+ oxidoreductase (EC 1.2.1.3, 1.1.1.70), encoded by BCPNCO_18690 or BCPNCO_19415. KEGG R04891; MetaNetX MNXR109196.
- H2O + NAD + 5-Hydroxyindoleacetaldehyde <=> 2 H+ + NADH + 5-Hydroxyindoleacetate in the cytosol. 5-Hydroxyindoleacetaldehyde:NAD+ oxidoreductase (EC 1.2.1.3, 1.1.1.70), encoded by BCPNCO_18690 or BCPNCO_19415. KEGG R04903; MetaNetX MNXR109205.
- H2O + NAD + N4-Acetylaminobutanal <=> 2 H+ + NADH + 4-Acetamidobutanoate in the cytosol. N4-Acetylaminobutanal:NAD+ oxidoreductase (EC 1.2.1.3, 1.1.1.70), encoded by BCPNCO_18690 or BCPNCO_19415. KEGG R05050; MetaNetX MNXR101805.
- H2O + NAD + 2-Chloroethanal <=> 2 H+ + NADH + Chloroacetic acid in the cytosol. Chloroacetaldehyde:NAD+ oxidoreductase (EC 1.2.1.3, 1.1.1.70), encoded by BCPNCO_18690 or BCPNCO_19415. KEGG R05286; MetaNetX MNXR109457.
- H2O + NAD + Perillaldehyde <=> 2 H+ + NADH + Perillic acid in the cytosol. Aldehyde:NAD+ oxidoreductase (EC 1.2.1.3, 1.1.1.70), encoded by BCPNCO_18690 or BCPNCO_19415. KEGG R06366; MetaNetX MNXR110183.
- H2O + NAD + octanal <=> 2 H+ + NADH + octanoate in the cytosol. 1-octanal dehydrogenase (NAD+) (EC 1.2.1.3, 1.1.1.70), encoded by BCPNCO_18690 or BCPNCO_19415. MetaNetX MNXR95760.
- H2O + NAD + 1-Octanal <=> 2 H+ + NADH + octanoate in the cytosol. fatty aldehyde dehydrogenase (EC 1.2.1.3, 1.1.1.70), encoded by BCPNCO_18690 or BCPNCO_19415.
- H2O + NAD + 3-Butyn-1-al <=> 2 H+ + NADH + 3-Butynoate in the cytosol. 3-Butyn-1-al:NAD+ oxidoreductase (EC 1.2.1.3, 1.1.1.70), encoded by BCPNCO_18690 or BCPNCO_19415.